AGORA2 Staphylococcus aureus M0953: Urea cycle
Organism: Staphylococcus aureus M0953
6 reactions and 7 genes.

1. N-acetylglutamate synthase (ACGS), EC 2.3.1.1
   Acetyl-CoA + L-glutamate → N-acetyl-L-glutamate(2-) + CoA + H+  (cytosol)
   Genes: 1158704.3.2367_19_1.peg or 1158704.3.2367_19_1.peg
   MetaNetX MNXR30582

2. Acetylornithine deacetylase, reversible (ACODAr), EC 3.5.1.14, 3.5.1.16
   N(2)-acetyl-L-ornithine + H2O ⇌ Acetate + Ornithine  (cytosol)
   Genes: 1158704.3.2369.peg or 1158704.3.449_8.peg
   MetaNetX MNXR30607

3. ornithine carbamoyltransferase (OCBT), EC 2.1.3.3
   Carbamoyl phosphate + Ornithine ⇌ L-citrulline + H+ + phosphate  (cytosol)
   Genes: 1158704.3.2113_21.peg or 1158704.3.658_21.peg
   MetaNetX MNXR51003

4. N-acetyl-g-glutamyl-phosphate reductase (AGPR), EC 1.2.1.38
   2-acetamido-5-oxopentanoate + NADP+ + phosphate ⇌ N-acetyl-L-gamma-glutamyl phosphate(3-) + H+ + NADPH  (cytosol)
   Genes: 1158704.3.2366.peg
   MetaNetX MNXR571

5. Arginase (ARGN), EC 3.5.3.1
   L-arginine + H2O → Ornithine + Urea  (cytosol)
   Genes: U3U_RS12390
   Rhea 20572; KEGG R00551; MetaNetX MNXR95945

6. Spermidine Synthase (SPMS), EC 2.5.1.16
   S-Adenosylmethioninamine + Putrescine → 5-Methylthioadenosine + H+ + Spermidine  (cytosol)
   KEGG R01920; MetaNetX MNXR95860

Genes: 1158704.3.2367_19_1.peg, 1158704.3.2369.peg, 1158704.3.449_8.peg, 1158704.3.2366.peg, U3U_RS12390, 1158704.3.2113_21.peg, 1158704.3.658_21.peg